Fatty acid synthesis in Escherichia coli FRIK2001
Subsystem of AGORA2 Escherichia coli FRIK2001, a genome-scale metabolic model of Escherichia coli FRIK2001, version 2.01. It holds 132 reactions and 14 genes.

- 10-methyl-trans-undec-2-enoyl-ACP + H+ + NADH -> 10-methyl-undecanoyl-ACP + NAD+ in the cytosol. 10-methyl-trans-undec-2-enoyl-ACPNAD+ oxidoreductase (A-specific) (EC 1.3.1.9), encoded by BD69_RS12590.
- 10-methyl-undecanoyl-ACP + H+ + Malonyl-[acyl-carrier protein] -> 12-methyl-3-oxo-tridecanoyl-ACP + acyl carrier protein + CO2 in the cytosol. 10-methyl-undecanoyl-ACPmalonyl-[acyl-carrier-protein] C-acyltransferase (decarboxylating) (EC 2.3.1.41), encoded by BD69_RS10115 and (BD69_RS10135 or BD69_RS09250).
- 12-methyl-3-oxo-tridecanoyl-ACP + H+ + NADPH <-> 12-methyl-3-hydroxy-tridecanoyl-ACP + NADP+ in the cytosol. 12-methyl-3-oxo-tridecanoyl-ACPNADP+ oxidoreductase (EC 1.1.1.100), encoded by BD69_RS10125 or BD69_RS09230.
- acyl carrier protein + CO2 + H2O + Myristoyl-ACP (n-C14:0ACP) + 2 NADP+ -> Dodecanoyl-ACP (n-C12:0ACP) + 3 H+ + Malonyl-[acyl-carrier protein] + 2 NADPH in the cytosol. Fatty-acyl-ACP synthase (n-C14:0ACP), reversed, no gene assigned.
- Dodecanoyl-ACP (n-C12:0ACP) + H+ + Malonyl-[acyl-carrier protein] -> 3-Oxotetradecanoyl-[acyl-carrier protein] + acyl carrier protein + CO2 in the cytosol. 3-oxoacyl-[acyl-carrier-protein] synthase (n-C14:0) (EC 2.3.1.41), encoded by (BD69_RS10115 and (BD69_RS09250 or BD69_RS10135)) or BD69_RS19195.
- 3-Oxotetradecanoyl-[acyl-carrier protein] + H+ + NADPH <-> (R)-3-Hydroxytetradecanoyl-[acyl-carrier protein] + NADP+ in the cytosol. 3-oxoacyl-[acyl-carrier-protein] reductase (n-C14:0) (EC 1.1.1.100), encoded by BD69_RS10125 or BD69_RS09230.
- (R)-3-Hydroxytetradecanoyl-[acyl-carrier protein] -> H2O + trans-Tetradec-2-enoyl-[acyl-carrier protein] in the cytosol. 3-hydroxyacyl-[acyl-carrier-protein] dehydratase (n-C14:0) (EC 4.2.1.59), no gene assigned.
- H+ + NADH + trans-Tetradec-2-enoyl-[acyl-carrier protein] -> Myristoyl-ACP (n-C14:0ACP) + NAD+ in the cytosol. enoyl-[acyl-carrier-protein] reductase (NADH) (n-C14:0) (EC 1.3.1.9), encoded by BD69_RS12590.
- H+ + Malonyl-[acyl-carrier protein] + Myristoyl-ACP (n-C14:0ACP) -> 3-Oxohexadecanoyl-[acyl-carrier protein] + acyl carrier protein + CO2 in the cytosol. 3-oxoacyl-[acyl-carrier-protein] synthase (n-C16:0) (EC 2.3.1.41), encoded by ((BD69_RS09250 or BD69_RS10135) and BD69_RS10115) or BD69_RS19195.
- 3-Oxohexadecanoyl-[acyl-carrier protein] + H+ + NADPH <-> R-3-hydroxypalmitoyl-[acyl-carrier protein] + NADP+ in the cytosol. 3-oxoacyl-[acyl-carrier-protein] reductase (n-C16:0) (EC 1.1.1.100), encoded by BD69_RS10125 or BD69_RS09230.
- R-3-hydroxypalmitoyl-[acyl-carrier protein] -> H2O + trans-Hexadec-2-enoyl-[acyl-carrier protein] in the cytosol. 3-hydroxyacyl-[acyl-carrier-protein] dehydratase (n-C16:0) (EC 4.2.1.59), no gene assigned.
- H+ + NADH + trans-Hexadec-2-enoyl-[acyl-carrier protein] -> NAD+ + Palmitoyl-ACP (n-C16:0ACP) in the cytosol. enoyl-[acyl-carrier-protein] reductase (NADH) (n-C16:0) (EC 1.3.1.9), encoded by BD69_RS12590.
- H+ + Malonyl-[acyl-carrier protein] + Palmitoyl-ACP (n-C16:0ACP) -> 3-Oxooctadecanoyl-[acyl-carrier protein] + acyl carrier protein + CO2 in the cytosol. 3-oxoacyl-[acyl-carrier-protein] synthase (n-C18:0) (EC 2.3.1.41), encoded by BD69_RS10115 and (BD69_RS09250 or BD69_RS10135).
- 3-Oxooctadecanoyl-[acyl-carrier protein] + H+ + NADPH <-> (R)-3-Hydroxyoctadecanoyl-[acyl-carrier protein] + NADP+ in the cytosol. 3-oxoacyl-[acyl-carrier-protein] reductase (n-C18:0) (EC 1.1.1.100), encoded by BD69_RS09230 or BD69_RS10125.
- (R)-3-Hydroxyoctadecanoyl-[acyl-carrier protein] -> H2O + trans-octadec-2-enoyl-[acyl-carrier protein] in the cytosol. 3-hydroxyacyl-[acyl-carrier-protein] dehydratase (n-C18:0) (EC 4.2.1.59), no gene assigned.
- H+ + NADH + trans-octadec-2-enoyl-[acyl-carrier protein] -> NAD+ + Octadecanoyl-ACP (n-C18:0ACP) in the cytosol. enoyl-[acyl-carrier-protein] reductase (NADH) (n-C18:0) (EC 1.3.1.9), encoded by BD69_RS12590.
- H+ + Malonyl-[acyl-carrier protein] + Octanoyl-ACP (n-C8:0ACP) -> 3-Oxodecanoyl-[acyl-carrier protein] + acyl carrier protein + CO2 in the cytosol. 3-oxoacyl-[acyl-carrier-protein] synthase (n-C10:0) (EC 2.3.1.41), encoded by ((BD69_RS10135 or BD69_RS09250) and BD69_RS10115) or BD69_RS19195.
- 3-Oxodecanoyl-[acyl-carrier protein] + H+ + NADPH <-> (R)-3-Hydroxydecanoyl-[acyl-carrier protein] + NADP+ in the cytosol. 3-oxoacyl-[acyl-carrier-protein] reductase (n-C10:0) (EC 1.1.1.100), encoded by BD69_RS09230 or BD69_RS10125.
- (R)-3-Hydroxydecanoyl-[acyl-carrier protein] -> H2O + trans-Dec-2-enoyl-[acyl-carrier protein] in the cytosol. 3-hydroxyacyl-[acyl-carrier-protein] dehydratase (n-C10:0) (EC 4.2.1.59), no gene assigned.
- H+ + NADH + trans-Dec-2-enoyl-[acyl-carrier protein] -> Decanoyl-ACP (n-C10:0ACP) + NAD+ in the cytosol. enoyl-[acyl-carrier-protein] reductase (NADH) (n-C10:0) (EC 1.3.1.9), encoded by BD69_RS12590.
- Decanoyl-ACP (n-C10:0ACP) + H+ + Malonyl-[acyl-carrier protein] -> 3-Oxododecanoyl-[acyl-carrier protein] + acyl carrier protein + CO2 in the cytosol. 3-oxoacyl-[acyl-carrier-protein] synthase (n-C12:0) (EC 2.3.1.41), encoded by ((BD69_RS10135 or BD69_RS09250) and BD69_RS10115) or BD69_RS19195.
- 3-Oxododecanoyl-[acyl-carrier protein] + H+ + NADPH <-> (R)-3-Hydroxydodecanoyl-[acyl-carrier protein] + NADP+ in the cytosol. 3-oxoacyl-[acyl-carrier-protein] reductase (n-C12:0) (EC 1.1.1.100), encoded by BD69_RS09230 or BD69_RS10125.
- (R)-3-Hydroxydodecanoyl-[acyl-carrier protein] -> H2O + trans-Dodec-2-enoyl-[acyl-carrier protein] in the cytosol. 3-hydroxyacyl-[acyl-carrier-protein] dehydratase (n-C12:0) (EC 4.2.1.59), no gene assigned.
- H+ + NADH + trans-Dodec-2-enoyl-[acyl-carrier protein] -> Dodecanoyl-ACP (n-C12:0ACP) + NAD+ in the cytosol. enoyl-[acyl-carrier-protein] reductase (NADH) (n-C12:0) (EC 1.3.1.9), encoded by BD69_RS12590.
- 10-methyl-dodecanoyl-ACP + H+ + Malonyl-[acyl-carrier protein] -> 12-methyl-3-oxo-tetra-decanoyl-ACP + acyl carrier protein + CO2 in the cytosol. 10-methyl-dodecanoyl-ACPmalonyl-[acyl-carrier-protein] C-acyltransferase (decarboxylating) (EC 2.3.1.41), encoded by (BD69_RS09250 or BD69_RS10135) and BD69_RS10115.
- 12-methyl-3-oxo-tetra-decanoyl-ACP + H+ + NADPH <-> 12-methyl-3-hydroxy-tetra-decanoyl-ACP + NADP+ in the cytosol. 12-methyl-3-oxo-tetra-decanoyl-ACPNADP+ oxidoreductase (EC 1.1.1.100), encoded by BD69_RS09230 or BD69_RS10125.
- 12-methyl-3-hydroxy-tetra-decanoyl-ACP -> 12-methyl-trans-tetra-dec-2-enoyl-ACP + H2O in the cytosol. 12-methyl-3-hydroxy-tetra-decanoyl-ACP hydro-lyase (EC 4.2.1.59), no gene assigned.
- 12-methyl-trans-tetra-dec-2-enoyl-ACP + H+ + NADH -> 12-methyl-tetra-decanoyl-ACP + NAD+ in the cytosol. 12-methyl-trans-tetra-dec-2-enoyl-ACPNAD+ oxidoreductase (A-specific) (EC 1.3.1.9), encoded by BD69_RS12590.
- 12-methyl-tetra-decanoyl-ACP + H+ + Malonyl-[acyl-carrier protein] -> 14-methyl-3-oxo-hexa-decanoyl-ACP + acyl carrier protein + CO2 in the cytosol. 12-methyl-tetra-decanoyl-ACPmalonyl-[acyl-carrier-protein] C-acyltransferase (decarboxylating) (EC 2.3.1.41), encoded by BD69_RS10115 and (BD69_RS09250 or BD69_RS10135).
- 14-methyl-3-oxo-hexa-decanoyl-ACP + H+ + NADPH <-> 14-methyl-3-hydroxy-hexa-decanoyl-ACP + NADP+ in the cytosol. 14-methyl-3-oxo-hexa-decanoyl-ACPNADP+ oxidoreductase (EC 1.1.1.100), encoded by BD69_RS10125 or BD69_RS09230.
- 14-methyl-3-hydroxy-hexa-decanoyl-ACP -> 14-methyl-trans-hexa-dec-2-enoyl-ACP + H2O in the cytosol. 14-methyl-3-hydroxy-hexa-decanoyl-ACP hydro-lyase (EC 4.2.1.59), no gene assigned.
- 14-methyl-trans-hexa-dec-2-enoyl-ACP + H+ + NADH -> 14-methyl-hexa-decanoyl-ACP + NAD+ in the cytosol. 14-methyl-trans-hexa-dec-2-enoyl-ACPNAD+ oxidoreductase (A-specific) (EC 1.3.1.9), encoded by BD69_RS12590.
- 11-methyl-dodecanoyl-ACP + H+ + Malonyl-[acyl-carrier protein] -> 13-methyl-3-oxo-tetra-decanoyl-ACP + acyl carrier protein + CO2 in the cytosol. 11-methyl-dodecanoyl-ACPmalonyl-[acyl-carrier-protein] C-acyltransferase (decarboxylating) (EC 2.3.1.41), encoded by (BD69_RS09250 or BD69_RS10135) and BD69_RS10115.
- 13-methyl-3-oxo-tetra-decanoyl-ACP + H+ + NADPH <-> 13-methyl-3-hydroxy-tetra-decanoyl-ACP + NADP+ in the cytosol. 13-methyl-3-oxo-tetra-decanoyl-ACPNADP+ oxidoreductase (EC 1.1.1.100), encoded by BD69_RS09230 or BD69_RS10125.
- 13-methyl-3-hydroxy-tetra-decanoyl-ACP -> 13-methyl-trans-tetra-dec-2-enoyl-ACP + H2O in the cytosol. 13-methyl-3-hydroxy-tetra-decanoyl-ACP hydro-lyase (EC 4.2.1.59), no gene assigned.
- 13-methyl-trans-tetra-dec-2-enoyl-ACP + H+ + NADH -> 13-methyl-tetra-decanoyl-ACP + NAD+ in the cytosol. 13-methyl-trans-tetra-dec-2-enoyl-ACPNAD+ oxidoreductase (A-specific) (EC 1.3.1.9), encoded by BD69_RS12590.
- 13-methyl-tetra-decanoyl-ACP + H+ + Malonyl-[acyl-carrier protein] -> 15-methyl-3-oxo-hexa-decanoyl-ACP + acyl carrier protein + CO2 in the cytosol. 13-methyl-tetra-decanoyl-ACPmalonyl-[acyl-carrier-protein] C-acyltransferase (decarboxylating) (EC 2.3.1.41), encoded by BD69_RS10115 and (BD69_RS09250 or BD69_RS10135).
- 15-methyl-3-oxo-hexa-decanoyl-ACP + H+ + NADPH <-> 15-methyl-3-hydroxy-hexa-decanoyl-ACP + NADP+ in the cytosol. 15-methyl-3-oxo-hexa-decanoyl-ACPNADP+ oxidoreductase (EC 1.1.1.100), encoded by BD69_RS10125 or BD69_RS09230.
- 15-methyl-3-hydroxy-hexa-decanoyl-ACP -> 15-methyl-trans-hexa-dec-2-enoyl-ACP + H2O in the cytosol. 15-methyl-3-hydroxy-hexa-decanoyl-ACP hydro-lyase (EC 4.2.1.59), no gene assigned.
- 15-methyl-trans-hexa-dec-2-enoyl-ACP + H+ + NADH -> 15-methyl-hexa-decanoyl-ACP + NAD+ in the cytosol. 15-methyl-trans-hexa-dec-2-enoyl-ACPNAD+ oxidoreductase (A-specific) (EC 1.3.1.9), encoded by BD69_RS12590.
- 12-methyl-tridecanoyl-ACP + H+ + Malonyl-[acyl-carrier protein] -> 14-methyl-3-oxo-pentadecanoyl-ACP + acyl carrier protein + CO2 in the cytosol. 12-methyl-tridecanoyl-ACPmalonyl-[acyl-carrier-protein] C-acyltransferase (decarboxylating) (EC 2.3.1.41), encoded by BD69_RS10115 and (BD69_RS09250 or BD69_RS10135).
- 14-methyl-3-oxo-pentadecanoyl-ACP + H+ + NADPH <-> 14-methyl-3-hydroxy-pentadecanoyl-ACP + NADP+ in the cytosol. 14-methyl-3-oxo-pentadecanoyl-ACPNADP+ oxidoreductase (EC 1.1.1.100), encoded by BD69_RS09230 or BD69_RS10125.
- 2-methylpropionyl-ACP,isobutyryl-ACP + H+ + Malonyl-[acyl-carrier protein] -> 4-methyl-3-oxo-pentanoyl-ACP + acyl carrier protein + CO2 in the cytosol. 2-methylpropionyl-ACPmalonyl-[acyl-carrier-protein] C-acyltransferase (decarboxylating) (EC 2.3.1.41), encoded by (BD69_RS09250 or BD69_RS10135) and BD69_RS10115.
- 4-methyl-3-oxo-pentanoyl-ACP + H+ + NADPH <-> 4-methyl-3-hydroxy-pentanoyl-ACP + NADP+ in the cytosol. 4-methyl-3-oxo-pentanoyl-ACPNADP+ oxidoreductase (EC 1.1.1.100), encoded by BD69_RS09230 or BD69_RS10125.
- 3-methylbutanoyl-ACP,isovaleryl-ACP + H+ + Malonyl-[acyl-carrier protein] -> 5-methyl-3-oxo-hexanoyl-ACP + acyl carrier protein + CO2 in the cytosol. 3-methylbutanoyl-ACPmalonyl-[acyl-carrier-protein] C-acyltransferase (decarboxylating) (EC 2.3.1.41), encoded by BD69_RS10115 and (BD69_RS09250 or BD69_RS10135).
- 5-methyl-3-oxo-hexanoyl-ACP + H+ + NADPH <-> 5-methyl-3-hydroxy-hexanoyl-ACP + NADP+ in the cytosol. 5-methyl-3-oxo-hexanoyl-ACPNADP+ oxidoreductase (EC 1.1.1.100), encoded by BD69_RS10125 or BD69_RS09230.
- 5-methyl-3-hydroxy-hexanoyl-ACP -> 5-methyl-trans-hex-2-enoyl-ACP + H2O in the cytosol. 5-methyl-3-hydroxy-hexanoyl-ACP hydro-lyase (EC 4.2.1.59), no gene assigned.
- 5-methyl-trans-hex-2-enoyl-ACP + H+ + NADH -> 5-methyl-hexanoyl-ACP + NAD+ in the cytosol. 5-methyl-trans-hex-2-enoyl-ACPNAD+ oxidoreductase (A-specific) (EC 1.3.1.9), encoded by BD69_RS12590.
- 5-methyl-hexanoyl-ACP + H+ + Malonyl-[acyl-carrier protein] -> 7-methyl-3-oxo-octanoyl-ACP + acyl carrier protein + CO2 in the cytosol. 5-methyl-hexanoyl-ACPmalonyl-[acyl-carrier-protein] C-acyltransferase (decarboxylating) (EC 2.3.1.41), encoded by (BD69_RS10135 or BD69_RS09250) and BD69_RS10115.
- 7-methyl-3-oxo-octanoyl-ACP + H+ + NADPH <-> 7-methyl-3-hydroxy-octanoyl-ACP + NADP+ in the cytosol. 7-methyl-3-oxo-octanoyl-ACPNADP+ oxidoreductase (EC 1.1.1.100), encoded by BD69_RS10125 or BD69_RS09230.
- 7-methyl-3-hydroxy-octanoyl-ACP -> 7-methyl-trans-oct-2-enoyl-ACP + H2O in the cytosol. 7-methyl-3-hydroxy-octanoyl-ACP hydro-lyase (EC 4.2.1.59), no gene assigned.
- 7-methyl-trans-oct-2-enoyl-ACP + H+ + NADH -> 7-methyl-octanoyl-ACP + NAD+ in the cytosol. 7-methyl-trans-oct-2-enoyl-ACPNAD+ oxidoreductase (A-specific) (EC 1.3.1.9), encoded by BD69_RS12590.
- 7-methyl-octanoyl-ACP + H+ + Malonyl-[acyl-carrier protein] -> 9-methyl-3-oxo-decanoyl-ACP + acyl carrier protein + CO2 in the cytosol. 7-methyl-octanoyl-ACPmalonyl-[acyl-carrier-protein] C-acyltransferase (decarboxylating) (EC 2.3.1.41), encoded by BD69_RS10115 and (BD69_RS10135 or BD69_RS09250).
- 9-methyl-3-oxo-decanoyl-ACP + H+ + NADPH <-> 9-methyl-3-hydroxy-decanoyl-ACP + NADP+ in the cytosol. 9-methyl-3-oxo-decanoyl-ACPNADP+ oxidoreductase (EC 1.1.1.100), encoded by BD69_RS10125 or BD69_RS09230.
- 9-methyl-3-hydroxy-decanoyl-ACP -> 9-methyl-trans-dec-2-enoyl-ACP + H2O in the cytosol. 9-methyl-3-hydroxy-decanoyl-ACP hydro-lyase (EC 4.2.1.59), no gene assigned.
- 9-methyl-trans-dec-2-enoyl-ACP + H+ + NADH -> 9-methyl-decanoyl-ACP + NAD+ in the cytosol. 9-methyl-trans-dec-2-enoyl-ACPNAD+ oxidoreductase (A-specific) (EC 1.3.1.9), encoded by BD69_RS12590.
- 9-methyl-decanoyl-ACP + H+ + Malonyl-[acyl-carrier protein] -> 11-methyl-3-oxo-dodecanoyl-ACP + acyl carrier protein + CO2 in the cytosol. 9-methyl-decanoyl-ACPmalonyl-[acyl-carrier-protein] C-acyltransferase (decarboxylating) (EC 2.3.1.41), encoded by (BD69_RS09250 or BD69_RS10135) and BD69_RS10115.
- 11-methyl-3-oxo-dodecanoyl-ACP + H+ + NADPH <-> 11-methyl-3-hydroxy-dodecanoyl-ACP + NADP+ in the cytosol. 11-methyl-3-oxo-dodecanoyl-ACPNADP+ oxidoreductase (EC 1.1.1.100), encoded by BD69_RS10125 or BD69_RS09230.
- 11-methyl-3-hydroxy-dodecanoyl-ACP -> 11-methyl-trans-dodec-2-enoyl-ACP + H2O in the cytosol. 11-methyl-3-hydroxy-dodecanoyl-ACP hydro-lyase (EC 4.2.1.59), no gene assigned.
- 11-methyl-trans-dodec-2-enoyl-ACP + H+ + NADH -> 11-methyl-dodecanoyl-ACP + NAD+ in the cytosol. 11-methyl-trans-dodec-2-enoyl-ACPNAD+ oxidoreductase (A-specific) (EC 1.3.1.9), encoded by BD69_RS12590.
- 2-methylbutanoyl-ACP,2-methylbutyryl-ACP + H+ + Malonyl-[acyl-carrier protein] -> 4-methyl-3-oxo-hexanoyl-ACP + acyl carrier protein + CO2 in the cytosol. 4-methyl-3-oxo-hexanoyl-ACPmalonyl-[acyl-carrier-protein] C-acyltransferase (decarboxylating) (EC 2.3.1.41), encoded by (BD69_RS09250 or BD69_RS10135) and BD69_RS10115.
- 4-methyl-3-oxo-hexanoyl-ACP + H+ + NADPH <-> 4-methyl-3-hydroxy-hexanoyl-ACP + NADP+ in the cytosol. 4-methyl-3-oxo-hexanoyl-ACPNADP+ oxidoreductase (EC 1.1.1.100), encoded by BD69_RS09230 or BD69_RS10125.
- 4-methyl-3-hydroxy-hexanoyl-ACP -> 4-methyl-trans-hex-2-enoyl-ACP + H2O in the cytosol. 4-methyl-3-hydroxy-hexanoyl-ACP hydro-lyase (EC 4.2.1.59), no gene assigned.
- 4-methyl-trans-hex-2-enoyl-ACP + H+ + NADH -> 4-methyl-hexanoyl-ACP + NAD+ in the cytosol. 4-methyl-trans-hex-2-enoyl-ACPNAD+ oxidoreductase (A-specific) (EC 1.3.1.9), encoded by BD69_RS12590.
- 4-methyl-hexanoyl-ACP + H+ + Malonyl-[acyl-carrier protein] -> 6-methyl-3-oxo-octanoyl-ACP + acyl carrier protein + CO2 in the cytosol. 4-methyl-hexanoyl-ACPmalonyl-[acyl-carrier-protein] C-acyltransferase (decarboxylating) (EC 2.3.1.41), encoded by BD69_RS10115 and (BD69_RS09250 or BD69_RS10135).
- 6-methyl-3-oxo-octanoyl-ACP + H+ + NADPH <-> 6-methyl-3-hydroxy-octanoyl-ACP + NADP+ in the cytosol. 6-methyl-3-oxo-octanoyl-ACPNADP+ oxidoreductase (EC 1.1.1.100), encoded by BD69_RS09230 or BD69_RS10125.
- 6-methyl-3-hydroxy-octanoyl-ACP -> 6-methyl-trans-oct-2-enoyl-ACP + H2O in the cytosol. 6-methyl-3-hydroxy-octanoyl-ACP hydro-lyase (EC 4.2.1.59), no gene assigned.
- 6-methyl-trans-oct-2-enoyl-ACP + H+ + NADH -> 6-methyl-octanoyl-ACP + NAD+ in the cytosol. 6-methyl-trans-oct-2-enoyl-ACPNAD+ oxidoreductase (A-specific) (EC 1.3.1.9), encoded by BD69_RS12590.
- 6-methyl-octanoyl-ACP + H+ + Malonyl-[acyl-carrier protein] -> 8-methyl-3-oxo-decanoyl-ACP + acyl carrier protein + CO2 in the cytosol. 6-methyl-octanoyl-ACPmalonyl-[acyl-carrier-protein] C-acyltransferase (decarboxylating) (EC 2.3.1.41), encoded by BD69_RS10115 and (BD69_RS10135 or BD69_RS09250).
- 8-methyl-3-oxo-decanoyl-ACP + H+ + NADPH <-> 8-methyl-3-hydroxy-decanoyl-ACP + NADP+ in the cytosol. 8-methyl-3-oxo-decanoyl-ACPNADP+ oxidoreductase (EC 1.1.1.100), encoded by BD69_RS10125 or BD69_RS09230.
- 8-methyl-3-hydroxy-decanoyl-ACP -> 8-methyl-trans-dec-2-enoyl-ACP + H2O in the cytosol. 8-methyl-3-hydroxy-decanoyl-ACP hydro-lyase (EC 4.2.1.59), no gene assigned.
- 8-methyl-trans-dec-2-enoyl-ACP + H+ + NADH -> 8-methyl-decanoyl-ACP + NAD+ in the cytosol. 8-methyl-trans-dec-2-enoyl-ACPNAD+ oxidoreductase (A-specific) (EC 1.3.1.9), encoded by BD69_RS12590.
- 8-methyl-decanoyl-ACP + H+ + Malonyl-[acyl-carrier protein] -> 10-methyl-3-oxo-dodecanoyl-ACP + acyl carrier protein + CO2 in the cytosol. 8-methyl-decanoyl-ACPmalonyl-[acyl-carrier-protein] C-acyltransferase (decarboxylating) (EC 2.3.1.41), encoded by (BD69_RS09250 or BD69_RS10135) and BD69_RS10115.
- 10-methyl-3-oxo-dodecanoyl-ACP + H+ + NADPH <-> 10-methyl-3-hydroxy-dodecanoyl-ACP + NADP+ in the cytosol. 10-methyl-3-oxo-dodecanoyl-ACPNADP+ oxidoreductase (EC 1.1.1.100), encoded by BD69_RS09230 or BD69_RS10125.
- 10-methyl-3-hydroxy-dodecanoyl-ACP -> 10-methyl-trans-dodec-2-enoyl-ACP + H2O in the cytosol. 10-methyl-3-hydroxy-dodecanoyl-ACP hydro-lyase (EC 4.2.1.59), no gene assigned.
- 10-methyl-trans-dodec-2-enoyl-ACP + H+ + NADH -> 10-methyl-dodecanoyl-ACP + NAD+ in the cytosol. 10-methyl-trans-dodec-2-enoyl-ACPNAD+ oxidoreductase (A-specific) (EC 1.3.1.9), encoded by BD69_RS12590.
- 4-methyl-pentanoyl-ACP + H+ + Malonyl-[acyl-carrier protein] -> 6-methyl-3-oxo-heptanoyl-ACP + acyl carrier protein + CO2 in the cytosol. 4-methyl-pentanoyl-ACPmalonyl-[acyl-carrier-protein] C-acyltransferase (decarboxylating) (EC 2.3.1.41), encoded by BD69_RS10115 and (BD69_RS10135 or BD69_RS09250).
- 6-methyl-3-oxo-heptanoyl-ACP + H+ + NADPH <-> 6-methyl-3-hydroxy-heptanoyl-ACP + NADP+ in the cytosol. 6-methyl-3-oxo-heptanoyl-ACPNADP+ oxidoreductase (EC 1.1.1.100), encoded by BD69_RS09230 or BD69_RS10125.
- Butyryl-ACP (n-C4:0ACP) + H+ + Malonyl-[acyl-carrier protein] -> 3-Oxohexanoyl-[acyl-carrier protein] + acyl carrier protein + CO2 in the cytosol. 3-oxoacyl-[acyl-carrier-protein] synthase (n-C6:0) (EC 2.3.1.41), encoded by (BD69_RS10115 and (BD69_RS09250 or BD69_RS10135)) or BD69_RS19195.
- 3-Oxohexanoyl-[acyl-carrier protein] + H+ + NADPH <-> (R)-3-Hydroxyhexanoyl-[acyl-carrier protein] + NADP+ in the cytosol. 3-oxoacyl-[acyl-carrier-protein] reductase (n-C6:0) (EC 1.1.1.100), encoded by BD69_RS09230 or BD69_RS10125.
- (R)-3-Hydroxyhexanoyl-[acyl-carrier protein] -> H2O + trans-Hex-2-enoyl-[acyl-carrier protein] in the cytosol. 3-hydroxyacyl-[acyl-carrier-protein] dehydratase (n-C6:0) (EC 4.2.1.59), no gene assigned.
- H+ + NADH + trans-Hex-2-enoyl-[acyl-carrier protein] -> Hexanoyl-ACP (n-C6:0ACP) + NAD+ in the cytosol. enoyl-[acyl-carrier-protein] reductase (NADH) (n-C6:0) (EC 1.3.1.9), encoded by BD69_RS12590.
- H+ + Hexanoyl-ACP (n-C6:0ACP) + Malonyl-[acyl-carrier protein] -> 3-Oxooctanoyl-[acyl-carrier protein] + acyl carrier protein + CO2 in the cytosol. 3-oxoacyl-[acyl-carrier-protein] synthase (n-C8:0) (EC 2.3.1.41), encoded by ((BD69_RS10135 or BD69_RS09250) and BD69_RS10115) or BD69_RS19195.
- 3-Oxooctanoyl-[acyl-carrier protein] + H+ + NADPH <-> (R)-3-Hydroxyoctanoyl-[acyl-carrier protein] + NADP+ in the cytosol. 3-oxoacyl-[acyl-carrier-protein] reductase (n-C8:0) (EC 1.1.1.100), encoded by BD69_RS09230 or BD69_RS10125.
- (R)-3-Hydroxyoctanoyl-[acyl-carrier protein] -> H2O + trans-Oct-2-enoyl-[acyl-carrier protein] in the cytosol. 3-hydroxyacyl-[acyl-carrier-protein] dehydratase (n-C8:0) (EC 4.2.1.59), no gene assigned.
- H+ + NADH + trans-Oct-2-enoyl-[acyl-carrier protein] -> NAD+ + Octanoyl-ACP (n-C8:0ACP) in the cytosol. enoyl-[acyl-carrier-protein] reductase (NADH) (n-C8:0) (EC 1.3.1.9), encoded by BD69_RS12590.
- 6-methyl-heptanoyl-ACP + H+ + Malonyl-[acyl-carrier protein] -> 8-methyl-3-oxo-nonanoyl-ACP + acyl carrier protein + CO2 in the cytosol. 6-methyl-heptanoyl-ACPmalonyl-[acyl-carrier-protein] C-acyltransferase (decarboxylating) (EC 2.3.1.41), encoded by (BD69_RS09250 or BD69_RS10135) and BD69_RS10115.
- 8-methyl-3-oxo-nonanoyl-ACP + H+ + NADPH <-> 8-methyl-3-hydroxy-nonanoyl-ACP + NADP+ in the cytosol. 8-methyl-3-oxo-nonanoyl-ACPNADP+ oxidoreductase (EC 1.1.1.100), encoded by BD69_RS10125 or BD69_RS09230.
- 8-methyl-nonanoyl-ACP + H+ + Malonyl-[acyl-carrier protein] -> 10-methyl-3-oxo-undecanoyl-ACP + acyl carrier protein + CO2 in the cytosol. 8-methyl-nonanoyl-ACPmalonyl-[acyl-carrier-protein] C-acyltransferase (decarboxylating) (EC 2.3.1.41), encoded by (BD69_RS10135 or BD69_RS09250) and BD69_RS10115.
- 10-methyl-3-oxo-undecanoyl-ACP + H+ + NADPH <-> 10-methyl-3-hydroxy-undecanoyl-ACP + NADP+ in the cytosol. 10-methyl-3-oxo-undecanoyl-ACPNADP+ oxidoreductase (EC 1.1.1.100), encoded by BD69_RS10125 or BD69_RS09230.
- Acetyl-ACP + H+ + Malonyl-[acyl-carrier protein] -> acyl carrier protein + Acetoacetyl-ACP + CO2 in the cytosol. beta-ketoacyl-ACP synthase (EC 2.3.1.41), encoded by (BD69_RS10115 and (BD69_RS09250 or BD69_RS10135)) or BD69_RS19195.
- Acetoacetyl-ACP + H+ + NADPH <-> (3R)-3-Hydroxyacyl-[acyl-carrier protein] + NADP+ in the cytosol. 3-oxoacyl-[acyl-carrier-protein] reductase (n-C4:0) (EC 1.1.1.100), encoded by BD69_RS10125 or BD69_RS09230.
- (3R)-3-Hydroxyacyl-[acyl-carrier protein] -> But-2-enoyl-[acyl-carrier protein] + H2O in the cytosol. 3-hydroxyacyl-[acyl-carrier-protein] dehydratase (n-C4:0) (EC 4.2.1.59), no gene assigned.
- But-2-enoyl-[acyl-carrier protein] + H+ + NADH -> Butyryl-ACP (n-C4:0ACP) + NAD+ in the cytosol. enoyl-[acyl-carrier-protein] reductase (NADH) (n-C4:0) (EC 1.3.1.9), encoded by BD69_RS12590.
- 12-methyl-trans-tridec-2-enoyl-ACP + H+ + NADH -> 12-methyl-tridecanoyl-ACP + NAD+ in the cytosol. 12-methyl-trans-tridec-2-enoyl-ACPNAD+ oxidoreductase (A-specific) (EC 1.3.1.9), encoded by BD69_RS12590.
- 14-methyl-trans-pentadec-2-enoyl-ACP + H+ + NADH -> 14-methyl-pentadecanoyl-ACP + NAD+ in the cytosol. 14-methyl-trans-pentadec-2-enoyl-ACPNAD+ oxidoreductase (A-specific) (EC 1.3.1.9), encoded by BD69_RS12590.
- 4-methyl-trans-pent-2-enoyl-ACP + H+ + NADH -> 4-methyl-pentanoyl-ACP + NAD+ in the cytosol. 4-methyl-trans-pent-2-enoyl-ACPNAD+ oxidoreductase (A-specific) (EC 1.3.1.9), encoded by BD69_RS12590.
- 6-methyl-trans-hept-2-enoyl-ACP + H+ + NADH -> 6-methyl-heptanoyl-ACP + NAD+ in the cytosol. 6-methyl-trans-hept-2-enoyl-ACPNAD+ oxidoreductase (A-specific) (EC 1.3.1.9), encoded by BD69_RS12590.
- 8-methyl-trans-non-2-enoyl-ACP + H+ + NADH -> 8-methyl-nonanoyl-ACP + NAD+ in the cytosol. 8-methyl-trans-non-2-enoyl-ACPNAD+ oxidoreductase (A-specific) (EC 1.3.1.9), encoded by BD69_RS12590.
- 2-Methylprop-2-enoyl-CoA + H2O -> (S)-3-Hydroxyisobutyryl-CoA in the cytosol. 3-hydroxyacyl-CoA dehydratase (3-hydroxyisobutyryl-CoA) (EC 4.2.1.17), encoded by BD69_RS27415 or BD69_RS19280.
- 2-methylcrotonoyl-CoA(4-) + H2O <-> (2S,3S)-3-hydroxy-2-methylbutanoyl-CoA(4-) in the cytosol. 2-Methylprop-2-enoyl-CoA (2-Methylbut-2-enoyl-CoA) (EC 4.2.1.17), encoded by BD69_RS19280 or BD69_RS27415.
- (2S,3S)-3-hydroxy-2-methylbutanoyl-CoA(4-) + NAD+ <-> 2-methylacetoacetyl-CoA(4-) + H+ + NADH in the cytosol. 3-hydroxyacyl-CoA dehydrogenase (2-Methylacetoacetyl-CoA) (EC 1.1.1.35), encoded by (unknown gene and (BD69_RS27415 or BD69_RS19280)) or (BD69_RS19280 or BD69_RS27415).
- ATP + CoA + tetradecanoate (n-C14:0) -> AMP + Diphosphate + Tetradecanoyl-CoA (n-C14:0CoA) in the cytosol. Fatty-Acid- Coenzyme A Ligase (Tetradecanoate) (EC 6.2.1.3), encoded by WP_000954308.1 or BD69_RS15465.
- ATP + CoA + Hexadecanoate (n-C16:0) -> AMP + Palmitoyl-CoA (n-C16:0CoA) + Diphosphate in the cytosol. C160 Fatty Acid Activation (EC 6.2.1.3), encoded by BD69_RS15465 or WP_000954308.1.
- ATP + CoA + Hexadecenoate (n-C16:1) <-> AMP + Hexadecenoyl-CoA (n-C16:1CoA) + Diphosphate in the cytosol. Fatty-Acid- Coenzyme A Ligase (Hexadecenoate), encoded by BD69_RS15465 or WP_000954308.1.
- ATP + CoA + octadecanoate (n-C18:0) -> AMP + Diphosphate + Stearoyl-CoA (n-C18:0CoA) in the cytosol. C180 Fatty Acid Activation (EC 6.2.1.3), encoded by BD69_RS15465 or WP_000954308.1.
- ATP + CoA + octadecenoate (n-C18:1) -> AMP + Octadecenoyl-CoA (n-C18:1CoA) + Diphosphate in the cytosol. C181 Fatty Acid Activation (EC 6.2.1.3), encoded by BD69_RS15465 or WP_000954308.1.
- ATP + CoA + Fatty acid (Anteiso-C15:0) <-> fa4coa,Anteiso-C15:0 CoA Anteisopentadecanoyl-CoA + AMP + Diphosphate in the cytosol. fatty-acid--CoA ligase (ANTEISO15) (EC 6.2.1.3), encoded by WP_000954308.1 or BD69_RS15465.
- ATP + CoA + Fatty acid (Anteiso-C17:0) <-> fa12coa,Anteiso-C17:0 CoA Anteisoheptadecanoyl-CoA + AMP + Diphosphate in the cytosol. fatty-acid--CoA ligase (ANTEISO17) (EC 6.2.1.3), encoded by BD69_RS15465 or WP_000954308.1.
- ATP + CoA + Fatty acid (Iso-C14:0) <-> AMP + fa1coa,Iso-C14:0 CoA Isotetradecanoyl-CoA + Diphosphate in the cytosol. fatty-acid--CoA ligase (ISO14) (EC 6.2.1.3), encoded by BD69_RS15465 or WP_000954308.1.
- ATP + CoA + Fatty acid (Iso-C15:0) <-> AMP + fa3coa,Iso-C15:0 CoA Isopentadecanoyl-CoA + Diphosphate in the cytosol. fatty-acid--CoA ligase (ISO15) (EC 6.2.1.3), encoded by BD69_RS15465 or WP_000954308.1.
- ATP + CoA + Fatty acid (iso-C16:0) <-> AMP + fa6coa,Iso-C16:0 CoA Isohexadecanoyl-CoA + Diphosphate in the cytosol. fatty-acid--CoA ligase (ISO16) (EC 6.2.1.3), encoded by BD69_RS15465 or WP_000954308.1.
- ATP + CoA + Fatty acid (Iso-C17:0) <-> AMP + fa11coa, Iso-C17:0 CoA Isoheptadecanoyl-CoA + Diphosphate in the cytosol. fatty-acid--CoA ligase (ISO17) (EC 6.2.1.3), encoded by WP_000954308.1 or BD69_RS15465.
- Acetoacetyl-CoA + H+ + NADH <-> (S)-3-hydroxybutanoyl-CoA(4-) + NAD+ in the cytosol. 3-hydroxyacyl-CoA dehydrogenase (acetoacetyl-CoA) (EC 1.1.1.35), encoded by ((BD69_RS27415 or BD69_RS19280) and unknown gene) or (BD69_RS27415 or BD69_RS19280).
- (S)-3-hydroxybutanoyl-CoA(4-) <-> crotonoyl-CoA(4-) + H2O in the cytosol. 3-hydroxyacyl-CoA dehydratase (3-hydroxybutanoyl-CoA) (EC 4.2.1.17), encoded by BD69_RS27415 or BD69_RS19280.
- 3-Oxohexanoyl-CoA + H+ + NADH <-> (S)-3-Hydroxyhexanoyl-CoA + NAD+ in the cytosol. 3-hydroxyacyl-CoA dehydrogenase (3-oxohexanoyl-CoA) (EC 1.1.1.35), encoded by ((BD69_RS27415 or BD69_RS19280) and unknown gene) or (BD69_RS19280 or BD69_RS27415).
- 3-Oxooctanoyl-CoA + H+ + NADH <-> (S)-3-Hydroxyoctanoyl-CoA + NAD+ in the cytosol. 3-hydroxyacyl-CoA dehydrogenase (3-oxooctanoyl-CoA) (EC 1.1.1.35), encoded by (unknown gene and (BD69_RS19280 or BD69_RS27415)) or (BD69_RS19280 or BD69_RS27415).
- (S)-3-Hydroxyoctanoyl-CoA <-> H2O + trans-Oct-2-enoyl-CoA in the cytosol. 3-hydroxyacyl-CoA dehydratase (3-hydroxyoctanoyl-CoA) (EC 4.2.1.17), encoded by BD69_RS19280 or BD69_RS27415.
- 3-Oxodecanoyl-CoA + H+ + NADH <-> (S)-3-Hydroxydecanoyl-CoA + NAD+ in the cytosol. 3-hydroxyacyl-CoA dehydrogenase (3-oxodecanoyl-CoA) (EC 1.1.1.35), encoded by ((BD69_RS19280 or BD69_RS27415) and unknown gene) or (BD69_RS27415 or BD69_RS19280).
- (S)-3-Hydroxydecanoyl-CoA <-> trans-Dec-2-enoyl-CoA + H2O in the cytosol. 3-hydroxyacyl-CoA dehydratase (3-hydroxydecanoyl-CoA) (EC 4.2.1.17), encoded by BD69_RS19280 or BD69_RS27415.
- 3-Oxododecanoyl-CoA + H+ + NADH <-> (S)-3-Hydroxydodecanoyl-CoA + NAD+ in the cytosol. 3-hydroxyacyl-CoA dehydrogenase (3-oxododecanoyl-CoA) (EC 1.1.1.35), encoded by ((BD69_RS27415 or BD69_RS19280) and unknown gene) or (BD69_RS27415 or BD69_RS19280).
- (S)-3-Hydroxydodecanoyl-CoA <-> trans-Dodec-2-enoyl-CoA + H2O in the cytosol. 3-hydroxyacyl-CoA dehydratase (3-hydroxydodecanoyl-CoA) (EC 4.2.1.17), encoded by BD69_RS19280 or BD69_RS27415.
- 3-Oxotetradecanoyl-CoA + H+ + NADH <-> (S)-3-Hydroxytetradecanoyl-CoA + NAD+ in the cytosol. 3-hydroxyacyl-CoA dehydrogenase (3-oxotetradecanoyl-CoA) (EC 1.1.1.35), encoded by (unknown gene and (BD69_RS27415 or BD69_RS19280)) or (BD69_RS27415 or BD69_RS19280).
- (S)-3-Hydroxytetradecanoyl-CoA <-> H2O + trans-Tetradec-2-enoyl-CoA in the cytosol. 3-hydroxyacyl-CoA dehydratase (3-hydroxytetradecanoyl-CoA) (EC 4.2.1.17), encoded by BD69_RS19280 or BD69_RS27415.
- 3-oxopalmitoyl-CoA(4-) + H+ + NADH <-> (S)-3-Hydroxyhexadecanoyl-CoA + NAD+ in the cytosol. 3-hydroxyacyl-CoA dehydrogenase (3-oxohexadecanoyl-CoA) (EC 1.1.1.35), encoded by ((BD69_RS19280 or BD69_RS27415) and unknown gene) or (BD69_RS19280 or BD69_RS27415).
- (S)-3-Hydroxyhexadecanoyl-CoA <-> H2O + trans-Hexadec-2-enoyl-CoA in the cytosol. 3-hydroxyacyl-CoA dehydratase (3-hydroxyhexadecanoyl-CoA) (EC 4.2.1.17), encoded by BD69_RS27415 or BD69_RS19280.
- (3S)-3-Hydroxyadipyl-CoA + NAD+ -> H+ + NADH + 3-Oxoadipyl-CoA in the cytosol. 3-hydroxyadipyl-CoA dehydrogenase (NADH) (EC 1.1.1.35), encoded by ((BD69_RS19280 or BD69_RS27415) and unknown gene) or (BD69_RS19280 or BD69_RS27415).
- docosanoylcoa + H2O <-> CoA + Behenic acid + H+ in the cytosol. Palmitoyl Coenzyme A Hydrolase, encoded by BD69_RS18360 or WP_000419031.1 or BD69_RS04660.
- H2O + tetracosanoyl-CoA (n-C24:0CoA) <-> CoA + H+ + lignocerate in the cytosol. Palmitoyl Coenzyme A Hydrolase (EC 3.1.2.2), encoded by WP_000419031.1 or BD69_RS04660 or BD69_RS18360.
- H2O + nervonyl coenzyme A <-> CoA + H+ + nervonate in the cytosol. RE3237, encoded by BD69_RS04660 or WP_000419031.1 or BD69_RS18360.
- 11-cis-eicosenoyl-CoA + H2O <-> Eicosenoic acid + CoA + H+ in the cytosol. RE3238, encoded by BD69_RS04660 or WP_000419031.1 or BD69_RS18360.
- cis-13-docosenoyl-CoA + H2O <-> CoA + docosenoic acid (C22:1) + H+ in the cytosol. RE3239, encoded by WP_000419031.1 or BD69_RS18360 or BD69_RS04660.